Transport reactions in Homo sapiens (part 8 of 21)
Subsystem of blankName (saracardoso/Metabolic_Models), a genome-scale metabolic model of Homo sapiens. It holds 4034 reactions and 586 genes.

reaction | equation | compartment | EC | gene rule | PMID
MAR05667 | Na+ [extracellular] + phenylalanine [cytosol] + tryptophan [extracellular] → Na+ [cytosol] + phenylalanine [extracellular] + tryptophan [cytosol] | several | - | SLC7A6 or SLC7A5 | 14770309, 14770310 Closed in the default model.
MAR07179: Transport of L-Phenylalanine by Atb0 Transporter | chloride [extracellular] + 2 Na+ [extracellular] + phenylalanine [extracellular] → chloride [cytosol] + 2 Na+ [cytosol] + phenylalanine [cytosol] | several | - | SLC6A14 | 18195088 Closed in the default model.
MAR05698 | Na+ [extracellular] + phenylalanine [cytosol] + tyrosine [extracellular] → Na+ [cytosol] + phenylalanine [extracellular] + tyrosine [cytosol] | several | - | SLC7A6 | 14770309, 14770310 Closed in the default model.
MAR07189: Transport of Phenylalanine by Y+Lat1 Or Y+Lat2 with Symport of H | arginine [cytosol] + H+ [extracellular] + phenylalanine [extracellular] → arginine [extracellular] + H+ [cytosol] + phenylalanine [cytosol] | several | - | (SLC7A6 and SLC3A2) or (SLC7A7 and SLC3A2) | 11546643, 18195088
MAR05743 | Na+ [extracellular] + phenylalanine [cytosol] + proline [extracellular] → Na+ [cytosol] + phenylalanine [extracellular] + proline [cytosol] | several | - | SLC7A6 | 14770309, 14770310 Closed in the default model.
MAR09898: Phenylalanine Transport by B0At3 | chloride [extracellular] + Na+ [extracellular] + phenylalanine [extracellular] → chloride [cytosol] + Na+ [cytosol] + phenylalanine [cytosol] | several | - | CLTRN and SLC6A18 | - Closed in the default model.
MAR05773 | Na+ [extracellular] + phenylalanine [cytosol] + valine [extracellular] → Na+ [cytosol] + phenylalanine [extracellular] + valine [cytosol] | several | - | SLC7A6 | 14770309, 14770310 Closed in the default model.
MAR05673 | Na+ [extracellular] + tryptophan [extracellular] + valine [cytosol] → Na+ [cytosol] + tryptophan [cytosol] + valine [extracellular] | several | - | SLC7A6 or SLC7A5 | 14770309, 14770310 Closed in the default model.
MAR05080 | tryptophan [cytosol] → tryptophan [extracellular] | several | - | (SLC7A8 and SLC3A2) or SLC7A2 or SLC7A5 or SLC16A10 or SLC36A1 or SLC7A1 or SLC43A1 or SLC7A7 or SLC7A3 or SLC43A2 | 12930836, 16288981, 911815, 10049700, 10574970, 11389679, 11557028, 11564694, 12824232, 14574404 Closed in the default model.
MAR05317 | Na+ [extracellular] + tryptophan [extracellular] → Na+ [cytosol] + tryptophan [cytosol] | several | - | SLC6A19 or SLC6A14 | - Closed in the default model.
MAR05524 | tryptophan [cytosol] + tyrosine [extracellular] → tryptophan [extracellular] + tyrosine [cytosol] | several | - | SLC7A5 | 14770309, 14770310 Closed in the default model.
MAR05527 | proline [cytosol] + tryptophan [extracellular] → proline [extracellular] + tryptophan [cytosol] | several | - | SLC7A5 or ABCA1 | 14770309, 14770310 Closed in the default model.
MAR05740 | Na+ [extracellular] + proline [extracellular] + serine [cytosol] → Na+ [cytosol] + proline [cytosol] + serine [extracellular] | several | - | SLC7A6 | 14770309, 14770310 Closed in the default model.
MAR05544 | proline [cytosol] + tyrosine [extracellular] → proline [extracellular] + tyrosine [cytosol] | several | - | SLC7A5 | 14770309, 14770310 Closed in the default model.
MAR05741 | methionine [cytosol] + Na+ [extracellular] + proline [extracellular] → methionine [extracellular] + Na+ [cytosol] + proline [cytosol] | several | - | SLC7A6 | 14770309, 14770310 Closed in the default model.
MAR09597 | chloride [extracellular] + methionine [extracellular] + 2 Na+ [extracellular] → chloride [cytosol] + methionine [cytosol] + 2 Na+ [cytosol] | several | - | SLC6A9 or SLC6A14 | - Closed in the default model.
MAR05771 | methionine [cytosol] + Na+ [extracellular] + valine [extracellular] → methionine [extracellular] + Na+ [cytosol] + valine [cytosol] | several | - | SLC7A6 | 14770309, 14770310 Closed in the default model.
MAR07153: Transport of Methionine by Y+Lat1 Or Y+Lat2 with Symporter of H | arginine [cytosol] + H+ [extracellular] + methionine [extracellular] → arginine [extracellular] + H+ [cytosol] + methionine [cytosol] | several | - | (SLC7A6 and SLC3A2) or (SLC7A7 and SLC3A2) | 11546643, 18195088
MAR05786 | methionine [cytosol] + Na+ [extracellular] + threonine [extracellular] → methionine [extracellular] + Na+ [cytosol] + threonine [cytosol] | several | - | SLC7A6 | 14770309, 14770310 Closed in the default model.
MAR09895: Methionine Transport by B0At3 | chloride [extracellular] + methionine [extracellular] + Na+ [extracellular] → chloride [cytosol] + methionine [cytosol] + Na+ [cytosol] | several | - | CLTRN and SLC6A18 | - Closed in the default model.
MAR05943 | methionine [cytosol] + ornithine [extracellular] → methionine [extracellular] + ornithine [cytosol] | several | - | SLC7A9 and SLC7A6 and SLC3A1 | 14770309, 14770310 Closed in the default model.
MAR05879 | Na+ [extracellular] + ornithine [cytosol] + proline [extracellular] → Na+ [cytosol] + ornithine [extracellular] + proline [cytosol] | several | - | SLC7A6 | 14770309, 14770310 Closed in the default model.
MAR05944 | ornithine [extracellular] + tryptophan [cytosol] → ornithine [cytosol] + tryptophan [extracellular] | several | - | SLC7A9 and SLC7A6 and SLC3A1 | 14770309, 14770310 Closed in the default model.
MAR05889 | Na+ [extracellular] + ornithine [cytosol] + valine [extracellular] → Na+ [cytosol] + ornithine [extracellular] + valine [cytosol] | several | - | SLC7A6 | 14770309, 14770310 Closed in the default model.
MAR05945 | ornithine [extracellular] + phenylalanine [cytosol] → ornithine [cytosol] + phenylalanine [extracellular] | several | - | SLC7A9 and SLC7A6 and SLC3A1 | 14770309, 14770310 Closed in the default model.
MAR05894 | Na+ [extracellular] + ornithine [cytosol] + threonine [extracellular] → Na+ [cytosol] + ornithine [extracellular] + threonine [cytosol] | several | - | SLC7A6 | 14770309, 14770310 Closed in the default model.
MAR05946 | ornithine [extracellular] + tyrosine [cytosol] → ornithine [cytosol] + tyrosine [extracellular] | several | - | SLC7A9 and SLC7A6 and SLC3A1 | 14770309, 14770310 Closed in the default model.
MAR06301 | lysine [mitochondria] + ornithine [cytosol] + H+ [inner mitochondria] → H+ [mitochondria] + lysine [cytosol] + ornithine [mitochondria] | several | - | SLC25A15 or SLC25A2 | 14598172 Closed in the default model.
MAR05877 | lysine [cytosol] + Na+ [extracellular] + proline [extracellular] → lysine [extracellular] + Na+ [cytosol] + proline [cytosol] | several | - | SLC7A6 | 14770309, 14770310 Closed in the default model.
MAR05912 | lysine [extracellular] + tryptophan [cytosol] → lysine [cytosol] + tryptophan [extracellular] | several | - | SLC7A9 and SLC7A6 and SLC3A1 | 14770309, 14770310 Closed in the default model.
MAR05887 | lysine [cytosol] + Na+ [extracellular] + valine [extracellular] → lysine [extracellular] + Na+ [cytosol] + valine [cytosol] | several | - | SLC7A6 | 14770309, 14770310 Closed in the default model.
MAR05913 | lysine [extracellular] + phenylalanine [cytosol] → lysine [cytosol] + phenylalanine [extracellular] | several | - | SLC7A9 and SLC7A6 and SLC3A1 | 14770309, 14770310 Closed in the default model.
MAR05892 | lysine [cytosol] + Na+ [extracellular] + threonine [extracellular] → lysine [extracellular] + Na+ [cytosol] + threonine [cytosol] | several | - | SLC7A6 | 14770309, 14770310 Closed in the default model.
MAR05914 | lysine [extracellular] + tyrosine [cytosol] → lysine [cytosol] + tyrosine [extracellular] | several | - | SLC7A9 and SLC7A6 and SLC3A1 | 14770309, 14770310 Closed in the default model.
MAR06302 | lysine [cytosol] + ornithine [mitochondria] + H+ [inner mitochondria] → H+ [mitochondria] + lysine [mitochondria] + ornithine [cytosol] | several | - | SLC25A15 or SLC25A2 | 14598172 Closed in the default model.
MAR06321 | H+ [cytosol] + lysine [mitochondria] → H+ [mitochondria] + lysine [cytosol] | several | - | SLC25A15 or SLC25A2 | 14598172, 8132483
MAR08016 | lysine [cytosol] → lysine [peroxisome] | several | - | - | -
MAR08918 | lysine [cytosol] → lysine [nucleus] | several | - | - | - Closed in the default model.
MAR05318 | Na+ [extracellular] + tyrosine [extracellular] → Na+ [cytosol] + tyrosine [cytosol] | several | - | SLC6A19 or SLC6A14 | - Closed in the default model.
MAR05074 | tyrosine [cytosol] → tyrosine [extracellular] | several | - | (SLC7A8 and SLC3A2) or SLC7A2 or SLC7A5 or SLC16A10 or SLC36A1 or SLC7A1 or SLC43A1 or SLC7A7 or SLC7A3 or SLC43A2 | 12930836, 16288981, 911815, 10049700, 10574970, 11389679, 11557028, 11564694, 12824232, 14574404 Closed in the default model.
MAR05695 | Na+ [extracellular] + serine [cytosol] + tyrosine [extracellular] → Na+ [cytosol] + serine [extracellular] + tyrosine [cytosol] | several | - | SLC7A6 | 14770309, 14770310 Closed in the default model.
MAR05638 | Na+ [extracellular] + serine [extracellular] + tyrosine [cytosol] → Na+ [cytosol] + serine [cytosol] + tyrosine [extracellular] | several | - | SLC7A6 or SLC7A5 | 14770309, 14770310 Closed in the default model.
MAR05770 | Na+ [extracellular] + serine [cytosol] + valine [extracellular] → Na+ [cytosol] + serine [extracellular] + valine [cytosol] | several | - | SLC7A6 | 14770309, 14770310 Closed in the default model.
MAR05641 | Na+ [extracellular] + proline [cytosol] + serine [extracellular] → Na+ [cytosol] + proline [extracellular] + serine [cytosol] | several | - | SLC7A6 or SLC7A5 | 14770309, 14770310 Closed in the default model.
MAR05742 | Na+ [extracellular] + proline [extracellular] + tryptophan [cytosol] → Na+ [cytosol] + proline [cytosol] + tryptophan [extracellular] | several | - | SLC7A6 | 14770309, 14770310 Closed in the default model.
MAR05564 | proline [cytosol] + valine [extracellular] → proline [extracellular] + valine [cytosol] | several | - | SLC7A5 | 14770309, 14770310 Closed in the default model.
MAR05744 | Na+ [extracellular] + proline [extracellular] + tyrosine [cytosol] → Na+ [cytosol] + proline [cytosol] + tyrosine [extracellular] | several | - | SLC7A6 | 14770309, 14770310 Closed in the default model.
MAR05565 | proline [cytosol] + threonine [extracellular] → proline [extracellular] + threonine [cytosol] | several | - | SLC7A5 | 14770309, 14770310 Closed in the default model.
MAR05748 | Na+ [extracellular] + proline [extracellular] + valine [cytosol] → Na+ [cytosol] + proline [cytosol] + valine [extracellular] | several | - | SLC7A6 | 14770309, 14770310 Closed in the default model.
MAR05671 | Na+ [extracellular] + proline [cytosol] + tryptophan [extracellular] → Na+ [cytosol] + proline [extracellular] + tryptophan [cytosol] | several | - | SLC7A6 or SLC7A5 | 14770309, 14770310 Closed in the default model.
MAR05749 | Na+ [extracellular] + proline [extracellular] + threonine [cytosol] → Na+ [cytosol] + proline [cytosol] + threonine [extracellular] | several | - | SLC7A6 | 14770309, 14770310 Closed in the default model.
MAR05701 | Na+ [extracellular] + proline [cytosol] + tyrosine [extracellular] → Na+ [cytosol] + proline [extracellular] + tyrosine [cytosol] | several | - | SLC7A6 | 14770309, 14770310 Closed in the default model.
MAR06373 | H+ [extracellular] + proline [extracellular] → H+ [cytosol] + proline [cytosol] | several | - | SLC36A1 or SLC36A4 or SLC36A3 or SLC36A2 | 12748860 Closed in the default model.
MAR05777 | Na+ [extracellular] + proline [cytosol] + valine [extracellular] → Na+ [cytosol] + proline [extracellular] + valine [cytosol] | several | - | SLC7A6 | 14770309, 14770310 Closed in the default model.
MAR08938 | 2 Na+ [extracellular] + proline [extracellular] → 2 Na+ [cytosol] + proline [cytosol] | several | - | SLC6A7 | - Closed in the default model.
MAR05792 | Na+ [extracellular] + proline [cytosol] + threonine [extracellular] → Na+ [cytosol] + proline [extracellular] + threonine [cytosol] | several | - | SLC7A6 | 14770309, 14770310 Closed in the default model.
MAR09617 | chloride [extracellular] + Na+ [extracellular] + proline [extracellular] → chloride [cytosol] + Na+ [cytosol] + proline [cytosol] | several | - | SLC6A7 | - Closed in the default model.
MAR05917 | lysine [extracellular] + proline [cytosol] → lysine [cytosol] + proline [extracellular] | several | - | SLC7A9 and SLC7A6 and SLC3A1 | 14770309, 14770310 Closed in the default model.
MAR07194: Transport of L-Proline by the Apical Imino Amino Acid Transporters | chloride [extracellular] + 2 Na+ [extracellular] + proline [extracellular] → chloride [cytosol] + 2 Na+ [cytosol] + proline [cytosol] | several | - | CLTRN and SLC6A20 | 19657969, 15632147, 18195088, 18400692 Closed in the default model.
MAR05949 | ornithine [extracellular] + proline [cytosol] → ornithine [cytosol] + proline [extracellular] | several | - | SLC7A9 and SLC7A6 and SLC3A1 | 14770309, 14770310 Closed in the default model.
MAR04963 | glutamate [mitochondria] + proline [cytosol] → glutamate [cytosol] + proline [mitochondria] | several | - | - | 11004451, 8898903 Closed in the default model.
MAR04931 | cystine [extracellular] + glutamate [cytosol] → cystine [cytosol] + glutamate [extracellular] | several | - | SLC7A11 and SLC3A2 | 14770309, 14770310
MAR04932 | glutamate [extracellular] + H+ [extracellular] + K+ [cytosol] + 3 Na+ [extracellular] → glutamate [cytosol] + H+ [cytosol] + K+ [extracellular] + 3 Na+ [cytosol] | several | - | SLC1A3 or SLC1A6 or SLC1A1 or SLC1A2 or SLC1A7 | 14530974 Closed in the default model.
MAR05332 | ATP [cytosol] + glutamate [cytosol] + H2O [cytosol] → ADP [cytosol] + glutamate [extracellular] + H+ [cytosol] + Pi [cytosol] | several | - | SLC17A6 or SLC17A7 or SLC17A8 | - Closed in the default model.
MAR05330 | glutamate [extracellular] + Na+ [extracellular] → glutamate [cytosol] + Na+ [cytosol] | several | - | SLC1A3 or SLC1A6 or SLC1A1 or SLC1A2 or SLC1A7 or SLC6A19 or SLC25A20 | 10823827 Closed in the default model.
MAR03825 | aspartate [mitochondria] + glutamate [cytosol] + H+ [inner mitochondria] → aspartate [cytosol] + glutamate [mitochondria] + H+ [mitochondria] | several | - | SLC25A13 or SLC25A12 | 14598172, 18406340 Closed in the default model.
MAR09737 | aspartate [cytosol] → aspartate [extracellular] | several | - | - | -
MAR05328 | aspartate [extracellular] + Na+ [extracellular] → aspartate [cytosol] + Na+ [cytosol] | several | - | SLC1A3 or SLC1A6 or SLC1A1 or SLC1A2 or SLC25A20 | 10823827 Closed in the default model.
MAR03863 | 3-sulfinoalanine [cytosol] + aspartate [mitochondria] ⇌ 3-sulfinoalanine [mitochondria] + aspartate [cytosol] | several | - | SLC25A13 or SLC25A12 | -
MAR03864 | 3-sulfinoalanine [mitochondria] + glutamate [cytosol] + H+ [inner mitochondria] → 3-sulfinoalanine [cytosol] + glutamate [mitochondria] + H+ [mitochondria] | several | - | SLC25A13 or SLC25A12 | - Closed in the default model.
MAR05447 | aspartate [extracellular] + H+ [extracellular] + K+ [cytosol] + 3 Na+ [extracellular] → aspartate [cytosol] + H+ [cytosol] + K+ [extracellular] + 3 Na+ [cytosol] | several | - | SLC1A3 or SLC1A6 or SLC1A1 or SLC1A2 or SLC1A7 | 14530974 Closed in the default model.
MAR07811: Aspartate Intake by System Asct-1 Transporter | aspartate [extracellular] + Na+ [extracellular] + proline [cytosol] → aspartate [cytosol] + Na+ [cytosol] + proline [extracellular] | several | - | SLC1A4 | 14502423, 11824937 Closed in the default model.
MAR05122 | glutamate [cytosol] + H+ [cytosol] → glutamate [mitochondria] + H+ [mitochondria] | several | - | SLC25A22 or SLC25A18 | 14598172, 8132483 Closed in the default model.
MAR08888 | glutamate [cytosol] → glutamate [endoplasmic reticulum] | several | - | - | - Closed in the default model.
MAR09031: Orotate-Glutamate Antiport | glutamate [cytosol] + orotate [extracellular] ⇌ glutamate [extracellular] + orotate [cytosol] | several | 3.1.1.31 | SLC22A7 | -
MAR08972: Glutamate Intake by System Asct-1 Transporter | glutamate [extracellular] + Na+ [extracellular] + proline [cytosol] → glutamate [cytosol] + Na+ [cytosol] + proline [extracellular] | several | - | SLC1A4 | 14502423, 11824937 Closed in the default model.
MAR09888: Glutamate Transport by B0At3 | chloride [extracellular] + glutamate [extracellular] + Na+ [extracellular] → chloride [cytosol] + glutamate [cytosol] + Na+ [cytosol] | several | - | CLTRN and SLC6A18 | - Closed in the default model.
MAR04875 | orotate [cytosol] → orotate [extracellular] | several | - | - | 7419607 Closed in the default model.
MAR11315: Orotate Transporter | H+ [extracellular] + orotate [extracellular] → H+ [cytosol] + orotate [cytosol] | several | - | - | 21749716 Closed in the default model.
MAR05126 | proline [mitochondria] + H+ [inner mitochondria] → H+ [mitochondria] + proline [cytosol] | several | - | - | -
MAR05125 | proline [cytosol] + H+ [inner mitochondria] → H+ [mitochondria] + proline [mitochondria] | several | - | - | 11004451 Closed in the default model.
MAR01654: Transport of L-Proline, Mitochondrial | proline [cytosol] → proline [mitochondria] | several | 1.5.99.8 | - | - Closed in the default model.
MAR05674 | Na+ [extracellular] + threonine [cytosol] + tryptophan [extracellular] → Na+ [cytosol] + threonine [extracellular] + tryptophan [cytosol] | several | - | SLC7A6 or SLC7A5 | 14770309, 14770310 Closed in the default model.
MAR05785 | Na+ [extracellular] + serine [cytosol] + threonine [extracellular] → Na+ [cytosol] + serine [extracellular] + threonine [cytosol] | several | - | SLC7A6 or SLC1A5 or SLC1A4 | 14770309, 14770310 Closed in the default model.
MAR06374 | H+ [extracellular] + serine [extracellular] → H+ [cytosol] + serine [cytosol] | several | - | SLC36A1 or SLC36A4 or SLC36A3 or SLC36A2 | 12748860 Closed in the default model.
MAR08687 | cystine [extracellular] + serine [cytosol] → cystine [cytosol] + serine [extracellular] | several | - | SLC7A9 and SLC7A6 and SLC3A1 | - Closed in the default model.
MAR06375 | Na+ [extracellular] + serine [extracellular] → Na+ [cytosol] + serine [cytosol] | several | - | SLC6A15 or SLC38A1 or SLC38A2 or SLC38A4 or SLC6A19 or SLC6A14 | 12845534, 10823827, 11452978, 15632147 Closed in the default model.
MAR05114 | serine [cytosol] → serine [mitochondria] | several | - | SFXN1 or SFXN3 | 30442778
MAR04468 | serine [cytosol] → serine [peroxisome] | several | - | - | - Closed in the default model.
MAR06381 | H+ [cytosol] + Na+ [extracellular] + serine [extracellular] → H+ [extracellular] + Na+ [cytosol] + serine [cytosol] | several | - | SLC38A5 or SLC38A1 or SLC38A2 or SLC38A4 or SLC6A14 | 12845534 Closed in the default model.
MAR08735 | H+ [cytosol] + 2 Na+ [extracellular] + serine [extracellular] → H+ [extracellular] + 2 Na+ [cytosol] + serine [cytosol] | several | - | SLC38A5 | -
MAR09600 | chloride [extracellular] + 2 Na+ [extracellular] + serine [extracellular] → chloride [cytosol] + 2 Na+ [cytosol] + serine [cytosol] | several | - | SLC6A9 or SLC6A14 | - Closed in the default model.
MAR09904: Serine Transport by B0At3 | chloride [extracellular] + Na+ [extracellular] + serine [extracellular] → chloride [cytosol] + Na+ [cytosol] + serine [cytosol] | several | - | CLTRN and SLC6A18 | - Closed in the default model.
MAR05704 | Na+ [extracellular] + threonine [cytosol] + tyrosine [extracellular] → Na+ [cytosol] + threonine [extracellular] + tyrosine [cytosol] | several | - | SLC7A6 | 14770309, 14770310 Closed in the default model.
MAR05787 | Na+ [extracellular] + threonine [extracellular] + tryptophan [cytosol] → Na+ [cytosol] + threonine [cytosol] + tryptophan [extracellular] | several | - | SLC7A6 | 14770309, 14770310 Closed in the default model.
MAR05779 | Na+ [extracellular] + threonine [cytosol] + valine [extracellular] → Na+ [cytosol] + threonine [extracellular] + valine [cytosol] | several | - | SLC7A6 | 14770309, 14770310 Closed in the default model.
MAR05788 | Na+ [extracellular] + phenylalanine [cytosol] + threonine [extracellular] → Na+ [cytosol] + phenylalanine [extracellular] + threonine [cytosol] | several | - | SLC7A6 | 14770309, 14770310 Closed in the default model.
MAR05920 | lysine [extracellular] + threonine [cytosol] → lysine [cytosol] + threonine [extracellular] | several | - | SLC7A9 and SLC7A6 and SLC3A1 | 14770309, 14770310 Closed in the default model.
MAR05789 | Na+ [extracellular] + threonine [extracellular] + tyrosine [cytosol] → Na+ [cytosol] + threonine [cytosol] + tyrosine [extracellular] | several | - | SLC7A6 | 14770309, 14770310 Closed in the default model.
MAR05952 | ornithine [extracellular] + threonine [cytosol] → ornithine [cytosol] + threonine [extracellular] | several | - | SLC7A9 and SLC7A6 and SLC3A1 | 14770309, 14770310 Closed in the default model.
MAR05791 | leucine [cytosol] + Na+ [extracellular] + threonine [extracellular] → leucine [extracellular] + Na+ [cytosol] + threonine [cytosol] | several | - | SLC7A6 | 14770309, 14770310 Closed in the default model.
MAR05968 | histidine [extracellular] + threonine [cytosol] → histidine [cytosol] + threonine [extracellular] | several | - | SLC7A9 and SLC7A6 and SLC3A1 | 14770309, 14770310 Closed in the default model.
MAR05794 | Na+ [extracellular] + threonine [extracellular] + valine [cytosol] → Na+ [cytosol] + threonine [cytosol] + valine [extracellular] | several | - | SLC7A6 | 14770309, 14770310 Closed in the default model.
MAR05117 | threonine [cytosol] → threonine [mitochondria] | several | - | - | 911815, 12930836, 16288981 Closed in the default model.
MAR05529 | tryptophan [cytosol] + valine [extracellular] → tryptophan [extracellular] + valine [cytosol] | several | - | SLC7A5 or ABCA1 | 14770309, 14770310 Closed in the default model.
MAR05668 | Na+ [extracellular] + tryptophan [extracellular] + tyrosine [cytosol] → Na+ [cytosol] + tryptophan [cytosol] + tyrosine [extracellular] | several | - | SLC7A6 or SLC7A5 | 14770309, 14770310 Closed in the default model.
MAR05697 | Na+ [extracellular] + tryptophan [cytosol] + tyrosine [extracellular] → Na+ [cytosol] + tryptophan [extracellular] + tyrosine [cytosol] | several | - | SLC7A6 | 14770309, 14770310 Closed in the default model.
MAR07595: Transport of L-Tryptophan by Atb0 Transporter | chloride [extracellular] + 2 Na+ [extracellular] + tryptophan [extracellular] → chloride [cytosol] + 2 Na+ [cytosol] + tryptophan [cytosol] | several | - | SLC6A14 | 18195088 Closed in the default model.
MAR05772 | Na+ [extracellular] + tryptophan [cytosol] + valine [extracellular] → Na+ [cytosol] + tryptophan [extracellular] + valine [cytosol] | several | - | SLC7A6 | 14770309, 14770310 Closed in the default model.
MAR09736: Transport of 3-Hydroxy-L-Kynurenine | tryptophan [cytosol] + 3-hydroxy-L-kynurenine [extracellular] ⇌ 3-hydroxy-L-kynurenine [cytosol] + tryptophan [extracellular] | several | - | SLC7A5 | -
MAR09907: Tyrptophan Transport by B0At3 | chloride [extracellular] + Na+ [extracellular] + tryptophan [extracellular] → chloride [cytosol] + Na+ [cytosol] + tryptophan [cytosol] | several | - | CLTRN and SLC6A18 | - Closed in the default model.
MAR05703 | Na+ [extracellular] + tyrosine [extracellular] + valine [cytosol] → Na+ [cytosol] + tyrosine [cytosol] + valine [extracellular] | several | - | SLC7A6 | 14770309, 14770310 Closed in the default model.
MAR05546 | tyrosine [cytosol] + valine [extracellular] → tyrosine [extracellular] + valine [cytosol] | several | - | SLC7A5 | 14770309, 14770310 Closed in the default model.
MAR07657: Transport of L-Tyrosine by Atb0 Transporter | chloride [extracellular] + 2 Na+ [extracellular] + tyrosine [extracellular] → chloride [cytosol] + 2 Na+ [cytosol] + tyrosine [cytosol] | several | - | SLC6A14 | 18195088 Closed in the default model.
MAR05774 | Na+ [extracellular] + tyrosine [cytosol] + valine [extracellular] → Na+ [cytosol] + tyrosine [extracellular] + valine [cytosol] | several | - | SLC7A6 | 14770309, 14770310 Closed in the default model.
MAR09908: Tyrosine Transport by B0At3 | chloride [extracellular] + Na+ [extracellular] + tyrosine [extracellular] → chloride [cytosol] + Na+ [cytosol] + tyrosine [cytosol] | several | - | CLTRN and SLC6A18 | - Closed in the default model.
MAR05099 | tyrosine [cytosol] + H+ [inner mitochondria] → H+ [mitochondria] + tyrosine [mitochondria] | several | - | - | 12930836, 16288981, 911815, 10049700, 10574970, 11389679, 11557028, 11564694, 12824232, 14574404
MAR02299: Vesicular Transport | tyrosine [cytosol] → tyrosine [mitochondria] | several | - | - | 10049700, 10574970, 11389679, 11557028, 11564694, 12824232, 12930836, 14574404, 16288981, 911815 Closed in the default model.
MAR05919 | lysine [extracellular] + valine [cytosol] → lysine [cytosol] + valine [extracellular] | several | - | SLC7A9 and SLC7A6 and SLC3A1 | 14770309, 14770310 Closed in the default model.
MAR05780 | homoserine [cytosol] + Na+ [extracellular] + valine [extracellular] → homoserine [extracellular] + Na+ [cytosol] + valine [cytosol] | several | - | SLC7A6 | 14770309, 14770310 Closed in the default model.
MAR05951 | ornithine [extracellular] + valine [cytosol] → ornithine [cytosol] + valine [extracellular] | several | - | SLC7A9 and SLC7A6 and SLC3A1 | 14770309, 14770310 Closed in the default model.
MAR09598 | chloride [extracellular] + 2 Na+ [extracellular] + valine [extracellular] → chloride [cytosol] + 2 Na+ [cytosol] + valine [cytosol] | several | - | SLC6A9 or SLC6A14 | - Closed in the default model.
MAR05967 | histidine [extracellular] + valine [cytosol] → histidine [cytosol] + valine [extracellular] | several | - | SLC7A9 and SLC7A6 and SLC3A1 | 14770309, 14770310 Closed in the default model.
MAR09909: Valine Transport by B0At3 | chloride [extracellular] + Na+ [extracellular] + valine [extracellular] → chloride [cytosol] + Na+ [cytosol] + valine [cytosol] | several | - | CLTRN and SLC6A18 | - Closed in the default model.
MAR05118 | valine [cytosol] + H+ [inner mitochondria] → H+ [mitochondria] + valine [mitochondria] | several | - | - | - Closed in the default model.
MAR01821: Valine Reversible Mitochondrial Transport | valine [cytosol] → valine [mitochondria] | several | - | - | 11004451 Closed in the default model.
MAR05795 | homoserine [cytosol] + Na+ [extracellular] + threonine [extracellular] → homoserine [extracellular] + Na+ [cytosol] + threonine [cytosol] | several | - | SLC7A6 | 14770309, 14770310 Closed in the default model.
MAR07593: Transport of L-Threonine by Atb0 Transporter | chloride [extracellular] + 2 Na+ [extracellular] + threonine [extracellular] → chloride [cytosol] + 2 Na+ [cytosol] + threonine [cytosol] | several | - | SLC6A14 | 18195088 Closed in the default model.
MAR05916 | leucine [cytosol] + lysine [extracellular] → leucine [extracellular] + lysine [cytosol] | several | - | SLC7A9 and SLC7A6 and SLC3A1 | 14770309, 14770310 Closed in the default model.
MAR05918 | asparagine [cytosol] + lysine [extracellular] → asparagine [extracellular] + lysine [cytosol] | several | - | SLC7A9 and SLC7A6 and SLC3A1 | 14770309, 14770310 Closed in the default model.
MAR05921 | homoserine [cytosol] + lysine [extracellular] → homoserine [extracellular] + lysine [cytosol] | several | - | SLC7A9 and SLC7A6 and SLC3A1 | 14770309, 14770310 Closed in the default model.
MAR05922 | isoleucine [cytosol] + lysine [extracellular] → isoleucine [extracellular] + lysine [cytosol] | several | - | SLC7A9 and SLC7A6 and SLC3A1 | 14770309, 14770310 Closed in the default model.
MAR08917 | lysine [extracellular] + Na+ [extracellular] → lysine [cytosol] + Na+ [cytosol] | several | - | SLC22A5 or SLC6A14 | - Closed in the default model.
MAR09596 | chloride [extracellular] + lysine [extracellular] + 2 Na+ [extracellular] → chloride [cytosol] + lysine [cytosol] + 2 Na+ [cytosol] | several | - | SLC6A9 or SLC6A14 | - Closed in the default model.
MAR05947 | cysteine [cytosol] + ornithine [extracellular] → cysteine [extracellular] + ornithine [cytosol] | several | - | SLC7A9 and SLC7A6 and SLC3A1 | 14770309, 14770310
MAR05948 | leucine [cytosol] + ornithine [extracellular] → leucine [extracellular] + ornithine [cytosol] | several | - | SLC7A9 and SLC7A6 and SLC3A1 | 14770309, 14770310 Closed in the default model.
MAR05950 | asparagine [cytosol] + ornithine [extracellular] → asparagine [extracellular] + ornithine [cytosol] | several | - | SLC7A9 and SLC7A6 and SLC3A1 | 14770309, 14770310 Closed in the default model.
MAR05953 | homoserine [cytosol] + ornithine [extracellular] → homoserine [extracellular] + ornithine [cytosol] | several | - | SLC7A9 and SLC7A6 and SLC3A1 | 14770309, 14770310 Closed in the default model.
MAR05954 | isoleucine [cytosol] + ornithine [extracellular] → isoleucine [extracellular] + ornithine [cytosol] | several | - | SLC7A9 and SLC7A6 and SLC3A1 | 14770309, 14770310 Closed in the default model.
MAR05112 | methionine [cytosol] → methionine [mitochondria] | several | - | - | 911815, 12930836, 16288981 Closed in the default model.
MAR05115 | phenylalanine [cytosol] + H+ [inner mitochondria] → H+ [mitochondria] + phenylalanine [mitochondria] | several | - | - | - Closed in the default model.
MAR05116 | phenylalanine [mitochondria] + H+ [inner mitochondria] → H+ [mitochondria] + phenylalanine [cytosol] | several | - | - | - Closed in the default model.
MAR09402: Transport of L-Kynurenine | phenylalanine [cytosol] + kynurenine [extracellular] → kynurenine [cytosol] + phenylalanine [extracellular] | several | - | SLC7A8 | - Closed in the default model.
MAR09274: Transport of L-Kynurenine | kynurenine [extracellular] ⇌ kynurenine [cytosol] | several | - | SLC43A1 or SLC43A2 | -
MAR09975: Transport of Methyl-Histidine by System L Transport (Lat2) | phenylalanine [cytosol] + 3-Methylhistidine [extracellular] → phenylalanine [extracellular] + 3-Methylhistidine [cytosol] | several | 3.1.1.4 | - | 2506342 Closed in the default model.
MAR09973: Transport of Methyl-Histidine by System N Transport | Na+ [cytosol] + 3-Methylhistidine [cytosol] ⇌ Na+ [extracellular] + 3-Methylhistidine [extracellular] | several | 3.1.1.4 | - | 2506342
MAR09974: Transport of Methyl-Histidine by System L Transport (Lat1) | leucine [cytosol] + 3-Methylhistidine [extracellular] → leucine [extracellular] + 3-Methylhistidine [cytosol] | several | 3.1.1.4 | - | 2506342 Closed in the default model.
MAR05109 | leucine [cytosol] + H+ [inner mitochondria] → H+ [mitochondria] + leucine [mitochondria] | several | - | - | - Closed in the default model.
MAR01480: Transport of L-Leucine, Mitochondrial | leucine [cytosol] → leucine [mitochondria] | several | 1.1.1.28 | - | 11004451 Closed in the default model.
MAR06859: Transport of 3, 4-Dihydroxy-L-Phenylalanine by Lat1 in Association with 4F2Hc, Across the Apical Surface of the Membranes | L-dopa [extracellular] + leucine [cytosol] → L-dopa [cytosol] + leucine [extracellular] | several | - | SLC7A5 and SLC3A2 | 19035290, 12634921, 11901210 Closed in the default model.
MAR08081 | L-dopa [cytosol] ⇌ L-dopa [extracellular] | several | - | SLC16A10 | -
MAR06892: Transport of L-Cystine in Exchange of L-Leucine by B0, +At Transporter | cystine [extracellular] + leucine [cytosol] → cystine [cytosol] + leucine [extracellular] | several | - | SLC7A9 and SLC3A1 | 10958334, 19184091, 18195088, 11546643 Closed in the default model.
MAR09403: Transport of L-Kynurenine | leucine [cytosol] + kynurenine [extracellular] → kynurenine [cytosol] + leucine [extracellular] | several | 5.1.3.1 | SLC43A1 | - Closed in the default model.
MAR05970 | histidine [extracellular] + isoleucine [cytosol] → histidine [cytosol] + isoleucine [extracellular] | several | - | SLC7A9 and SLC7A6 and SLC3A1 | 14770309, 14770310 Closed in the default model.
MAR05107 | isoleucine [cytosol] + H+ [inner mitochondria] → H+ [mitochondria] + isoleucine [mitochondria] | several | - | - | - Closed in the default model.
MAR01464: Transport of Isoleucine, Mitochondrial | isoleucine [cytosol] → isoleucine [mitochondria] | several | 1.1.1.42 | - | 11004451 Closed in the default model.
MAR05969 | histidine [extracellular] + homoserine [cytosol] → histidine [cytosol] + homoserine [extracellular] | several | - | SLC7A9 and SLC7A6 and SLC3A1 | 14770309, 14770310 Closed in the default model.
MAR06384 | H+ [cytosol] + histidine [extracellular] + Na+ [extracellular] → H+ [extracellular] + histidine [cytosol] + Na+ [cytosol] | several | - | SLC38A5 or SLC38A2 or SLC6A14 | 12845534 Closed in the default model.
MAR09593 | chloride [extracellular] + histidine [extracellular] + 2 Na+ [extracellular] → chloride [cytosol] + histidine [cytosol] + 2 Na+ [cytosol] | several | - | SLC6A9 or SLC6A14 | - Closed in the default model.
MAR05121 | cysteine [cytosol] → cysteine [mitochondria] | several | - | - | 911815, 12930836, 16288981 Closed in the default model.
MAR05101 | glutamine [cytosol] + H+ [inner mitochondria] → glutamine [mitochondria] + H+ [mitochondria] | several | - | - | 11004451, 2015813
MAR05102 | glutamine [mitochondria] + H+ [inner mitochondria] → glutamine [cytosol] + H+ [mitochondria] | several | - | - | - Closed in the default model.
MAR01381: L-Glutamine Transport via Electroneutral Transporter | glutamine [cytosol] → glutamine [mitochondria] | several | - | - | - Closed in the default model.
MAR07737 | ATP [cytosol] + 3 glycine [cytosol] + H2O [cytosol] → ADP [cytosol] + 3 glycine [extracellular] + H+ [cytosol] + Pi [cytosol] | several | - | SLC32A1 | - Closed in the default model.
MAR05124 | glycine [cytosol] ⇌ glycine [mitochondria] | several | - | SLC25A38 | 27476175
MAR03848 | glycine [cytosol] ⇌ glycine [peroxisome] | several | - | - | -
MAR01396: Secretion of Glycine  via Secretory Vesicle (ATP Driven) | ATP [cytosol] + glycine [cytosol] + H2O [cytosol] → ADP [cytosol] + glycine [extracellular] + H+ [cytosol] + Pi [cytosol] | several | - | SLC32A1 | 12750892, 15383652 Closed in the default model.
MAR06915: Hydrolysis of Glycylsarcosine for Uptake | H2O + Glycylsarcosine ⇌ glycine + sarcosine | cytosol | - | TPP1 | 6746633, 4778946, 7171621, 3293467
MAR04982 | sarcosine [cytosol] ⇌ sarcosine [extracellular] | several | - | - | 11004451, 4684694, 5096515, 7388024
MAR08731 | sarcosine [cytosol] → sarcosine [mitochondria] | several | - | - | - Closed in the default model.
MAR03850 | sarcosine [cytosol] → sarcosine [peroxisome] | several | - | - | - Closed in the default model.
MAR05096 | asparagine [cytosol] → asparagine [mitochondria] | several | - | - | 11452978 Closed in the default model.
MAR08989: Diffusion of Putriscine into the Endothelial Cells | putrescine [extracellular] ⇌ putrescine [cytosol] | several | - | - | 9505881, 11564949
MAR04959 | putrescine [cytosol] → putrescine [mitochondria] | several | - | - | 1526979 Closed in the default model.
MAR05113 | alanine [cytosol] → alanine [mitochondria] | several | - | SFXN1 | 30442778
MAR04790 | alanine [cytosol] → alanine [peroxisome] | several | - | - | - Closed in the default model.
MAR06891: Transport of L-Cystine in Exchange of L-Alanine by B0, +At Transporter | alanine [cytosol] + cystine [extracellular] → alanine [extracellular] + cystine [cytosol] | several | - | SLC7A9 and SLC3A1 | 10958334, 19184091, 18195088, 11546643 Closed in the default model.
MAR06860: Transport of L-Oh-Proline by the Apical Imino Amino Acid Transporters in Kidney And Intestine | chloride [extracellular] + 2 Na+ [extracellular] + trans-4-hydroxy-L-proline [extracellular] → chloride [cytosol] + 2 Na+ [cytosol] + trans-4-hydroxy-L-proline [cytosol] | several | - | CLTRN and SLC6A20 | 19657969, 15632147, 18195088, 18400692, 19184091
MAR09002: Transport of Trans-4-Hydroxy-L-Proline | trans-4-hydroxy-L-proline [extracellular] → trans-4-hydroxy-L-proline [mitochondria] | several | - | - | - Closed in the default model.
MAR09601 | beta-alanine [extracellular] + chloride [extracellular] + 2 Na+ [extracellular] → beta-alanine [cytosol] + chloride [cytosol] + 2 Na+ [cytosol] | several | - | SLC6A6 or SLC6A9 or SLC6A14 | - Closed in the default model.
MAR07736 | ATP [cytosol] + 3 beta-alanine [cytosol] + H2O [cytosol] → ADP [cytosol] + 3 beta-alanine [extracellular] + H+ [cytosol] + Pi [cytosol] | several | - | SLC32A1 | -
MAR04952 | beta-alanine [extracellular] → beta-alanine [cytosol] | several | - | - | 10721894, 11787643, 12269802, 12504794, 16955229, 17401668, 18599538, 3132542, 487087, 551321, 6418146, 7731061, 8010975, 8382624, 8654117, 8899554, 911815, 917262 Closed in the default model.
MAR04953 | beta-alanine [cytosol] → beta-alanine [mitochondria] | several | - | - | 10721894, 11787643, 12269802, 12504794, 16955229, 17401668, 18599538, 3132542, 487087, 551321, 6418146, 7731061, 8010975, 8382624, 8654117, 8899554, 911815, 917262 Closed in the default model.
MAR00087: B-Alanine Secretion via Secretory Vesicle (ATP Driven) | ATP [cytosol] + beta-alanine [cytosol] + H2O [cytosol] → ADP [cytosol] + beta-alanine [extracellular] + H+ [cytosol] + Pi [cytosol] | several | 2.3.1.65 | SLC32A1 | 12750892, 15383652 Closed in the default model.
MAR09602 | beta-alanine [extracellular] + 2 chloride [extracellular] + 3 Na+ [extracellular] → beta-alanine [cytosol] + 2 chloride [cytosol] + 3 Na+ [cytosol] | several | - | SLC6A12 | - Closed in the default model.
MAR06866: Transport of Beta Alanine by Pat1 in Renal And Intestinal Cells | beta-alanine [extracellular] + H+ [extracellular] → beta-alanine [cytosol] + H+ [cytosol] | several | - | SLC36A1 | 17123464, 18400692, 11390972, 15345686, 18195088 Closed in the default model.
MAR09603 | betaine [extracellular] + 2 chloride [extracellular] + 3 Na+ [extracellular] → betaine [cytosol] + 2 chloride [cytosol] + 3 Na+ [cytosol] | several | - | SLC6A12 | - Closed in the default model.
MAR09604 | 4-aminobutyrate [extracellular] + 2 chloride [extracellular] + 3 Na+ [extracellular] → 4-aminobutyrate [cytosol] + 2 chloride [cytosol] + 3 Na+ [cytosol] | several | - | SLC6A12 | - Closed in the default model.